One subsystem of Path2Models BMID000000140646, a genome-scale metabolic model of Erwinia amylovora (strain ATCC 49946 / CCPPB 0273 / Ea273 / 27-3): 33 reactions and 52 genes.
The model assigns no subsystems; reactions are grouped by the KEGG pathway of their KEGG reaction, so a group may be only a fragment of its pathway. Arrows are two-way because the pipeline did not curate directions.

1. D-fructose-1,6-bisphosphate D-glyceraldehyde-3-phosphate-lyase (glycerone-phosphate-forming), EC 4.1.2.13
   D-fructofuranose 1,6-bisphosphate(4-) ⇌ D-glyceraldehyde 3-phosphate + glycerone phosphate  (intracellular)
   Genes: EAM_2811 or MetaCyc_GJAV_929_MONOMER
   KEGG R01068, R01070

2. 2-deoxy-D-ribose-5-phosphate acetaldehyde-lyase (D-glyceraldehyde-3-phosphate-forming), EC 4.1.2.4
   D-glyceraldehyde 3-phosphate + acetaldehyde ⇌ 2-deoxy-D-ribofuranose 5-phosphate(2-)  (intracellular)
   Genes: EAM_0615 or MetaCyc_GJAV_652_MONOMER
   KEGG R01066

3. R02750, EC 2.7.1.15
   H(+) + 2-deoxy-D-ribofuranose 5-phosphate(2-) + ADP ⇌ ATP + Deoxyribose  (intracellular)
   Genes: EAM_0019
   KEGG R02750

4. 2-deoxy-D-ribose 1-phosphate 1,5-phosphomutase, EC 5.4.2.7
   2-deoxy-alpha-D-ribose 1-phosphate(2-) ⇌ 2-deoxy-D-ribofuranose 5-phosphate(2-)  (intracellular)
   Genes: EAM_0617 or MetaCyc_GJAV_654_MONOMER
   KEGG R02749

5. Sedoheptulose-7-phosphate:D-glyceraldehyde-3-phosphate glycolaldehyde transferase, EC 2.2.1.1
   sedoheptulose 7-phosphate(2-) + D-glyceraldehyde 3-phosphate ⇌ D-xylulose 5-phosphate(2-) + D-ribose 5-phosphate  (intracellular)
   Genes: EAM_2408 or EAM_2814 or MetaCyc_GJAV_2485_MONOMER or MetaCyc_GJAV_2903_MONOMER
   KEGG R01641

6. ATP:D-ribose-5-phosphate diphosphotransferase, EC 2.7.6.1
   H(+) + AMP + 5-phosphoribosyl diphosphate ⇌ ATP + D-ribose 5-phosphate  (intracellular)
   Genes: EAM_1582 or MetaCyc_GJAV_1643_MONOMER
   KEGG R01049

7. D-Ribose 1,5-phosphomutase, EC 5.4.2.2, 5.4.2.7
   alpha-D-ribose 1-phosphate(2-) ⇌ D-ribose 5-phosphate  (intracellular)
   Genes: EAM_0617 or EAM_1156 or MetaCyc_GJAV_654_MONOMER
   KEGG R01057

8. ATP:D-ribose 5-phosphotransferase, EC 2.7.1.15
   H(+) + ADP + D-ribose 5-phosphate ⇌ ATP + beta-D-ribose  (intracellular)
   Genes: EAM_0019
   KEGG R01051

9. D-ribose-5-phosphate aldose-ketose-isomerase, EC 5.3.1.20, 5.3.1.6
   D-ribulose 5-phosphate(2-) ⇌ D-ribose 5-phosphate  (intracellular)
   Genes: EAM_2799 or MetaCyc_GJAV_2888_MONOMER
   KEGG R01056

10. D-Ribulose-5-phosphate 3-epimerase, EC 5.1.3.1
   D-xylulose 5-phosphate(2-) ⇌ D-ribulose 5-phosphate(2-)  (intracellular)
   Genes: EAM_3236 or MetaCyc_GJAV_3335_MONOMER
   KEGG R01529

11. 6-phospho-D-gluconate:NADP+ 2-oxidoreductase (decarboxylating), EC 1.1.1.-, 1.1.1.44
   CO(2) + D-ribulose 5-phosphate(2-) + NADPH ⇌ 6-phosphonatooxy-D-gluconate + NADP(+)  (intracellular)
   Genes: EAM_2150 or MetaCyc_GJAV_2219_MONOMER
   KEGG R01528

12. 6-Phospho-D-glucono-1,5-lactone lactonohydrolase, EC 3.1.1.31
   H2O + 6-O-phosphono-D-glucono-1,5-lactone ⇌ H(+) + 6-phosphonatooxy-D-gluconate  (intracellular)
   Genes: EAM_1206 or MetaCyc_GJAV_1262_MONOMER
   KEGG R02035

13. ATP:D-Gluconate 6-phosphotransferase, EC 2.7.1.12
   H(+) + 6-phosphonatooxy-D-gluconate + ADP ⇌ ATP + D-gluconate  (intracellular)
   Genes: EAM_3275 or MetaCyc_GJAV_3374_MONOMER
   KEGG R01737

14. D-Gluconate:(acceptor) 2-oxidoreductase, EC 1.1.99.3
   H(+) + D-gluconate + FAD ⇌ H(+) + FADH2 + 2-dehydro-D-gluconate  (intracellular)
   Genes: EAM_0336 or EAM_0337 or EAM_3441
   KEGG R01741

15. D-gluconate:NADP+ 2-oxidoreductase, EC 1.1.1.215
   H(+) + 2-dehydro-D-gluconate + NADPH ⇌ D-gluconate + NADP(+)  (intracellular)
   Genes: EAM_3441 or EAM_0336 or EAM_0337 or MetaCyc_GJAV_365_MONOMER or MetaCyc_GJAV_366_MONOMER or MetaCyc_GJAV_367_MONOMER or MetaCyc_GJAV_3541_MONOMER
   KEGG R01739

16. D-Glucono-1,5-lactone lactonohydrolase, EC 3.1.1.17
   H2O + D-glucono-1,5-lactone ⇌ H(+) + D-gluconate  (intracellular)
   KEGG R01519

17. D-glucose-6-phosphate:NADP+ 1-oxidoreductase, EC 1.1.1.49
   H(+) + 6-O-phosphono-D-glucono-1,5-lactone + NADPH ⇌ NADP(+) + beta-D-glucose 6-phosphate(2-)  (intracellular)
   Genes: EAM_1995 or MetaCyc_GJAV_2059_MONOMER
   KEGG R00835, R02736

18. alpha-D-Glucose 6-phosphate ketol-isomerase, EC 5.1.3.15, 5.3.1.9
   alpha-D-glucose 6-phosphate(2-) ⇌ beta-D-glucose 6-phosphate(2-)  (intracellular)
   Genes: EAM_0254 or EAM_1932
   KEGG R02739

19. beta-D-Glucose:NADP+ 1-oxoreductase, EC 1.1.1.119, 1.1.1.47
   H(+) + D-glucono-1,5-lactone + NADPH ⇌ beta-D-glucose + NADP(+)  (intracellular)
   Genes: EAM_0356 or MetaCyc_GJAV_385_MONOMER
   KEGG R01521

20. beta-D-Glucose:NAD+ 1-oxoreductase, EC 1.1.1.118, 1.1.1.47
   H(+) + NADH(2-) + D-glucono-1,5-lactone ⇌ beta-D-glucose + NAD(+)  (intracellular)
   Genes: EAM_0356
   KEGG R01520

21. beta-D-Glucose:oxygen 1-oxidoreductase, EC 1.1.3.4, 1.1.3.5
   beta-D-glucose + dioxygen ⇌ hydrogen peroxide + D-glucono-1,5-lactone  (intracellular)
   Genes: EAM_0356
   KEGG R01522

22. D-glucose:ubiquinone oxidoreductase, EC 1.1.5.2
   D-glucono-1,5-lactone + Ubiquinol ⇌ D-glucopyranose + Ubiquinone  (intracellular)
   Genes: EAM_1088
   KEGG R06620

23. D-glucose:acceptor 1-oxidoreductase, EC 1.1.99.10, 1.1.99.35
   AH2 + D-glucono-1,5-lactone ⇌ D-glucopyranose + an oxidized electron acceptor  (intracellular)
   Genes: EAM_1088
   KEGG R00305

24. 6-phospho-D-gluconate:NADP+ 2-oxidoreductase, EC 1.1.1.43
   H(+) + 6-phospho-2-dehydro-D-gluconate(3-) + NADPH ⇌ 6-phosphonatooxy-D-gluconate + NADP(+)  (intracellular)
   Genes: MetaCyc_GJAV_3541_MONOMER
   KEGG R02034

25. ATP:2-dehydro-D-gluconate 6-phosphate, EC 2.7.1.13
   H(+) + 6-phospho-2-dehydro-D-gluconate(3-) + ADP ⇌ ATP + 2-dehydro-D-gluconate  (intracellular)
   Genes: MetaCyc_GJAV_3539_MONOMER
   KEGG R02658

26. D-Fructose 6-phosphate:D-glyceraldehyde-3-phosphate glycolaldehyde transferase, EC 2.2.1.1
   D-xylulose 5-phosphate(2-) + D-erythrose 4-phosphate(2-) ⇌ D-glyceraldehyde 3-phosphate + beta-D-fructofuranose 6-phosphate(2-)  (intracellular)
   Genes: EAM_2408 or EAM_2814 or MetaCyc_GJAV_2485_MONOMER
   KEGG R01067, R01830

27. sedoheptulose-7-phosphate:D-glyceraldehyde-3-phosphate glyceronetransferase, EC 2.2.1.2
   D-erythrose 4-phosphate(2-) + beta-D-fructofuranose 6-phosphate(2-) ⇌ sedoheptulose 7-phosphate(2-) + D-glyceraldehyde 3-phosphate  (intracellular)
   Genes: EAM_0646 or EAM_2407 or MetaCyc_GJAV_683_MONOMER or MetaCyc_GJAV_2484_MONOMER
   KEGG R01827, R08575

28. ATP:D-fructose-6-phosphate 1-phosphotransferase, EC 2.7.1.11
   H(+) + D-fructofuranose 1,6-bisphosphate(4-) + ADP ⇌ ATP + beta-D-fructofuranose 6-phosphate(2-)  (intracellular)
   Genes: EAM_0103 or EAM_0116 or EAM_0464 or MetaCyc_GJAV_108_MONOMER
   KEGG R00756, R04779

29. D-Fructose-1,6-bisphosphate 1-phosphohydrolase, EC 3.1.3.11
   H2O + D-fructofuranose 1,6-bisphosphate(4-) ⇌ beta-D-fructofuranose 6-phosphate(2-) + phosphate  (intracellular)
   Genes: EAM_0116 or EAM_0464 or EAM_0103 or MetaCyc_GJAV_121_MONOMER or MetaCyc_GJAV_496_MONOMER
   KEGG R00762, R04780

30. alpha-D-Glucose 6-phosphate ketol-isomerase, EC 5.3.1.9
   beta-D-fructofuranose 6-phosphate(2-) ⇌ alpha-D-glucose 6-phosphate(2-)  (intracellular)
   Genes: EAM_0254 or MetaCyc_GJAV_283_MONOMER
   KEGG R02740

31. ADP:D-fructose-6-phosphate 1-phosphotransferase, EC 2.7.1.146
   H(+) + AMP + D-fructofuranose 1,6-bisphosphate(4-) ⇌ ADP + beta-D-fructofuranose 6-phosphate(2-)  (intracellular)
   Genes: EAM_0103 or EAM_0116 or EAM_0464
   KEGG R05805, R09084

32. ATP:2-dehydro-3-deoxy-D-gluconate 6-phosphotransferase, EC 2.7.1.45
   H(+) + 2-dehydro-3-deoxy-6-phosphonato-D-gluconate(3-) + ADP ⇌ ATP + 2-dehydro-3-deoxy-D-gluconate  (intracellular)
   Genes: EAM_3439
   KEGG R01541

33. ATP:(R)-glycerate 2-phosphotransferase, EC 2.7.1.165, 2.7.1.31
   H(+) + 2-phospho-D-glycerate + ADP ⇌ D-glycerate + ATP  (intracellular)
   Genes: MetaCyc_GJAV_2795_MONOMER
   KEGG R08572

Subsystem: Pentose phosphate pathway